Tryptophan metabolism in Hoylesella oralis ATCC 33269
Subsystem of 873533.3 (emmamglass/ProbioticsAndWomensHealth), a genome-scale metabolic model of Hoylesella oralis ATCC 33269. It holds 11 reactions and 4 genes.
The model file names no subsystems; reactions are grouped by the subsystem or pathway that their identifiers have in BiGG, VMH, KEGG or MetaCyc, so a group may be only a fragment of its pathway.
Identifiers like lagg:B0E33_10030 are KEGG genes, often of other species, which seem to stand in for this genome's matching genes.

1. Indole Acetamide Hydrolase, EC 3.5.1.4
   Indole-3-acetamide + H2O => Indoleacetate + NH3  (cytosol)
   Genes: lagg:B0E33_10030

2. Indole-3-acetaldehyde:NAD+ oxidoreductase, EC 1.2.1.3
   Indoleacetaldehyde + H2O + NAD <=> NADH + 2 H+ + Indoleacetate  (cytosol)
   Genes: sld:T261_0279

3. Aryl-formylamine amidohydrolase, EC 3.5.1.9
   5-Hydroxy-N-formylkynurenine + H2O <=> 5-Hydroxykynurenine + Formate + H+  (cytosol)
   Genes: roo:G5S37_31135 or nbv:T478_1476

4. Arylformamidase, EC 3.5.1.9
   N-Formylkynurenine + H2O <=> L-Kynurenine + Formate + H+  (cytosol)
   Genes: roo:G5S37_31135 or nbv:T478_1476

5. N-Formylanthranilate amidohydrolase, EC 3.5.1.9
   Formylanthranilate + H2O <=> Formate + H+ + Anthranilate  (cytosol)
   Genes: roo:G5S37_31135 or nbv:T478_1476

6. Anthranilate,Fad:Oxygen Oxidoreductase (3-Hydroxylating), EC 1.14.14.8
   O2 + Anthranilate + FADH2 => H2O + FAD + 3-Hydroxyanthranilate  (cytosol)

7. L-Kynurenine hydrolase, EC 3.7.1.3
   L-Kynurenine + H2O => L-Alanine + H+ + Anthranilate  (cytosol)

8. 5-Hydroxyindoleacetaldehyde:NAD+ oxidoreductase, EC 1.2.1.3
   5-Hydroxyindoleacetaldehyde + H2O + NAD <=> 5-Hydroxyindoleacetate + NADH + 2 H+  (cytosol)
   Genes: sld:T261_0279

9. 2-Aminomuconate semialdehyde:NAD+ 6-oxidoreductase, EC 1.2.1.32
   2-Aminomuconate semialdehyde + H2O + NAD <=> NADH + 2 H+ + o-Aminomuconate  (cytosol)

10. rxn01422, EC 1.5.1.-
   o-Aminomuconate + H2O + NADPH + H+ => NADP + NH3 + 2-Oxoadipate  (cytosol)

11. L-tryptophan:oxygen 2,3-oxidoreductase (decyclizing), EC 1.13.11.11, 1.13.11.52
   O2 + L-Tryptophan => N-Formylkynurenine  (cytosol)